Peptide metabolism in Clostridium perfringens ATCC 13124
Subsystem of AGORA2 Clostridium perfringens ATCC 13124, a genome-scale metabolic model of Clostridium perfringens ATCC 13124, version 2.01. It holds 18 reactions and 6 genes.

1. Hydrolysis of L-alanyl-L-aspartate (ALAASP1c), EC 3.4.11.23
   L-alanyl-L-aspartate + H2O ⇌ L-alanine + L-aspartate  (cytosol)
   Genes: (g.203.peg.1021 or g.203.peg.594) or g.203.peg.1863 or (g.203.peg.1129 or g.203.peg.1693) or g.203.peg.1260

2. Hydrolysis of L-alanyl-L-glutamine (ALAGLN1c), EC 3.4.11.23
   L-alanyl-L-glutamine + H2O ⇌ L-alanine + L-glutamine  (cytosol)
   Genes: (g.203.peg.594 or g.203.peg.1021) or g.203.peg.1863 or (g.203.peg.1129 or g.203.peg.1693) or g.203.peg.1260

3. Hydrolysis of L-alanyl-L-glutamate (ALAGLU1c), EC 3.4.11.23
   L-alanyl-L-glutamate + H2O ⇌ L-alanine + L-glutamate  (cytosol)
   Genes: (g.203.peg.594 or g.203.peg.1021) or g.203.peg.1863 or (g.203.peg.1129 or g.203.peg.1693) or g.203.peg.1260

4. Hydrolysis of L-alanylglycine (ALAGLY1c), EC 3.4.11.23
   L-alanylglycine + H2O ⇌ L-alanine + Glycine  (cytosol)
   Genes: (g.203.peg.594 or g.203.peg.1021) or g.203.peg.1863 or (g.203.peg.1693 or g.203.peg.1129) or g.203.peg.1260

5. Hydrolysis of L-alanyl-L-histidine (ALAHIS1c), EC 3.4.11.23
   L-alanyl-L-histidine + H2O ⇌ L-alanine + L-histidine  (cytosol)
   Genes: (g.203.peg.594 or g.203.peg.1021) or g.203.peg.1863 or (g.203.peg.1693 or g.203.peg.1129) or g.203.peg.1260

6. Hydrolysis of L-alanyl-L-leucine (ALALEU1c), EC 3.4.11.23
   L-alanyl-L-leucine + H2O ⇌ L-alanine + L-leucine  (cytosol)
   Genes: (g.203.peg.1021 or g.203.peg.594) or g.203.peg.1863 or (g.203.peg.1693 or g.203.peg.1129) or g.203.peg.1260

7. Hydrolysis of L-alanyl-L-threonine (ALATHR1c), EC 3.4.11.23
   L-alanyl-L-threonine + H2O ⇌ L-alanine + L-threonine  (cytosol)
   Genes: (g.203.peg.594 or g.203.peg.1021) or g.203.peg.1863 or (g.203.peg.1693 or g.203.peg.1129) or g.203.peg.1260

8. Hydrolysis of L-methionyl-L-alanine (METALA1c), EC 3.4.11.23
   H2O + L-methionyl-L-alanine ⇌ L-alanine + L-methionine  (cytosol)
   Genes: (g.203.peg.594 or g.203.peg.1021) or g.203.peg.1863 or (g.203.peg.1129 or g.203.peg.1693) or g.203.peg.1260

9. Hydrolysis of Glycyl-L-methionine (GLYMET1c), EC 3.4.11.23
   Glycyl-L-methionine + H2O ⇌ Glycine + L-methionine  (cytosol)
   Genes: (g.203.peg.594 or g.203.peg.1021) or g.203.peg.1863 or (g.203.peg.1129 or g.203.peg.1693) or g.203.peg.1260

10. Hydrolysis of Glycyl-L-asparagine (GLYASN1c), EC 3.4.11.23
   Glycyl-L-asparagine + H2O ⇌ L-asparagine + Glycine  (cytosol)
   Genes: (g.203.peg.594 or g.203.peg.1021) or g.203.peg.1863 or (g.203.peg.1693 or g.203.peg.1129) or g.203.peg.1260

11. Hydrolysis of Glycyl-L-aspartate (GLYASP1c), EC 3.4.11.23
   Glycyl-L-aspartate + H2O ⇌ L-aspartate + Glycine  (cytosol)
   Genes: (g.203.peg.1021 or g.203.peg.594) or g.203.peg.1863 or (g.203.peg.1129 or g.203.peg.1693) or g.203.peg.1260

12. Hydrolysis of Glycyl-L-glutamine (GLYGLN1c), EC 3.4.11.23
   Glycyl-L-glutamine + H2O ⇌ L-glutamine + Glycine  (cytosol)
   Genes: (g.203.peg.594 or g.203.peg.1021) or g.203.peg.1863 or (g.203.peg.1129 or g.203.peg.1693) or g.203.peg.1260

13. Hydrolysis of Glycyl-L-glutamate (GLYGLU1c), EC 3.4.11.23
   Glycyl-L-glutamate + H2O ⇌ L-glutamate + Glycine  (cytosol)
   Genes: (g.203.peg.1021 or g.203.peg.594) or g.203.peg.1863 or (g.203.peg.1129 or g.203.peg.1693) or g.203.peg.1260

14. Hydrolysis of Glycylleucine (GLYLEUHYDROc), EC 3.4.11.2
   Glycylleucine + H2O ⇌ Glycine + L-leucine  (cytosol)
   Genes: (g.203.peg.594 or g.203.peg.1021) or g.203.peg.1863 or (g.203.peg.1693 or g.203.peg.1129) or g.203.peg.1260

15. Hydrolysis of Glycylphenylalanine (GLYPHEHYc), EC 3.4.11.2
   Glycylphenylalanine + H2O ⇌ Glycine + L-phenylalanine  (cytosol)
   Genes: (g.203.peg.1021 or g.203.peg.594) or g.203.peg.1863 or (g.203.peg.1129 or g.203.peg.1693) or g.203.peg.1260

16. Hydrolysis of Prolylglycine (GLYPROPRO1c), EC 3.4.13.18
   Glycylproline + H2O ⇌ Glycine + L-proline  (cytosol)
   Genes: (g.203.peg.594 or g.203.peg.1021) or g.203.peg.1863 or (g.203.peg.1693 or g.203.peg.1129) or g.203.peg.1260

17. Hydrolysis of Glycyl-L-tyrosine (GLYTYR1c), EC 3.4.11.23
   Glycyl-L-tyrosine + H2O ⇌ Glycine + L-tyrosine  (cytosol)
   Genes: (g.203.peg.1021 or g.203.peg.594) or g.203.peg.1863 or (g.203.peg.1129 or g.203.peg.1693) or g.203.peg.1260

18. Gly-Cys aminopeptidase (AMPTASEGC)
   Gly-Cys + H2O → L-cysteine + Glycine  (cytosol)
   Genes: (g.203.peg.1021 or g.203.peg.594) or g.203.peg.1863 or (g.203.peg.1129 or g.203.peg.1693) or g.203.peg.1260